De Novo Triacylglycerol Biosynthesis TG(i-22:0/17:0/10:0) (PW166802)

Organism: Bos taurus
Category: Metabolic
Propagated by homology from PW042657

Description
A triglyceride (TG, triacylglycerol, TAG, or triacylglyceride) is an ester derived from glycerol and three fatty acids. Triglycerides are the main constituents of body fat in humans and other animals, as well as vegetable fat. They are also present in the blood to enable the bidirectional transference of adipose fat and blood glucose from the liver, and are a major component of human skin oils. (Wikipedia) De novo biosynthesis of triglycerides is also known as the phosphatidic acid pathway, and it is mainly associated with the liver and adipose tissue. All membrane-localized enzymes are coloured dark green in the image. First, dihydroxyacetone phosphate (or glycerone phosphate) from glycolysis is used by the cytosolic enzyme glycerol-3-phosphate dehydrogenase [NAD(+)] to synthesize sn-glycerol 3-phosphate. Second, the mitochondrial outer membrane enzyme glycerol-3-phosphate acyltransferase esterifies an acyl-group to the sn-1 position of sn-glycerol 3-phosphate to form 1-acyl-sn-glycerol 3-phosphate (lysophosphatidic acid or LPA). The next three steps are localized to the endoplasmic reticulum membrane. The enzyme 1-acyl-sn-glycerol-3-phosphate acyltransferase converts LPA into phosphatidic acid (1,2-diacyl-sn-glycerol 3-phosphate) by esterifying an acyl-group to the sn-2 position of the glycerol backbone. Next, magnesium-dependent phosphatidate phosphatase catalyzes the conversion of phosphatidic acid into diacylglycerol. Last, the enzyme diacylglycerol O-acyltransferase synthesizes triacylglycerol from diacylglycerol and a fatty acyl-CoA.

Proteins
Glycerol-3-phosphate dehydrogenase [NAD(+)], cytoplasmic (GPD1, Q5EA88)

Metabolites
Coenzyme A; Decanoyl-CoA; DG(i-22:0/17:0/0:0); Dihydroxyacetone phosphate; Glycerol 3-phosphate; Heptadecanoyl-CoA; Hydrogen Ion; Isodocosanoyl-CoA; LysoPA(i-22:0/0:0); NAD; NADH; PA(i-22:0/17:0); Phosphate; TG(i-22:0/17:0/10:0); Water

Reactions among these elements
1. Dihydroxyacetone phosphate + NADH => Glycerol 3-phosphate + NAD; catalysed by Glycerol-3-phosphate dehydrogenase [NAD(+)], cytoplasmic (GPD1)
2. Isodocosanoyl-CoA + Glycerol 3-phosphate => Coenzyme A + LysoPA(i-22:0/0:0); catalysed by Glycerol-3-phosphate acyltransferase (GNPAT)
3. LysoPA(i-22:0/0:0) + Heptadecanoyl-CoA => Coenzyme A + PA(i-22:0/17:0); catalysed by 1-Acyl-sn-glycerol-3-phosphate acyltransferase (AGPAT1)
4. PA(i-22:0/17:0) + Water => DG(i-22:0/17:0/0:0) + Phosphate; catalysed by Phosphatidate phosphatase
5. DG(i-22:0/17:0/0:0) + Decanoyl-CoA => TG(i-22:0/17:0/10:0) + Coenzyme A; catalysed by Diacylglycerol O-acyltransferase